# Benzoate degradation - Rhodococcus sp. B7740
KEGG pathway rhb00362
Organism: Rhodococcus sp. B7740 (Prokaryotes > Bacteria > Actinomycetota > Rhodococcus)
The steps and any description are KEGG's general ones. This genome's genes are matched to them by orthology.
Class: Metabolism > Xenobiotics biodegradation and metabolism

Reactions:
- 2-Hydroxycyclohexane-1-carbonyl-CoA => 2-Oxocyclohexane-1-carbonyl-CoA. 2-Hydroxycyclohexane-1-carbonyl-CoA + NAD+ <=> 2-Oxocyclohexane-1-carbonyl-CoA + NADH + H+ (R05582, EC 1.1.1.-). Catalysed by 2-hydroxycyclohexanecarboxyl-CoA dehydrogenase: NY08_2286.
- 2-Oxo-2,3-dihydrofuran-5-acetate => 3-Oxoadipate. 2-Oxo-2,3-dihydrofuran-5-acetate + H2O <=> 3-Oxoadipate (R02991, EC 3.1.1.24). Catalysed by 3-oxoadipate enol-lactonase / 4-carboxymuconolactone decarboxylase: NY08_392.
- Cyclohexane-1-carboxylate => trans-4-Hydroxycyclohexanecarboxylate. Cyclohexane-1-carboxylate + 2 Reduced ferredoxin + Oxygen + 2 H+ <=> trans-4-Hydroxycyclohexanecarboxylate + 2 Oxidized ferredoxin + H2O (R13327, EC 1.14.15.40). Catalysed by 3-phenylpropionate/trans-cinnamate dioxygenase ferredoxin reductase component: NY08_167, NY08_2962, NY08_3113.
- Benzene-1,2,4-triol => 3-Hydroxy-cis,cis-muconate. Benzene-1,2,4-triol + Oxygen <=> 3-Hydroxy-cis,cis-muconate (R04061, EC 1.13.11.37). Catalysed by hydroxyquinol 1,2-dioxygenase: NY08_5248, NY08_15.
- 2-Maleylacetate => 3-Oxoadipate. 3-Oxoadipate + NAD+ <=> 2-Maleylacetate + NADH + H+ (R02988, EC 1.3.1.32). Catalysed by maleylacetate reductase: NY08_5249, NY08_16.
- 3-Oxoadipyl-CoA => Succinyl-CoA + Acetyl-CoA. Succinyl-CoA + Acetyl-CoA <=> CoA + 3-Oxoadipyl-CoA (R00829, EC 2.3.1.16). Catalysed by acetyl-CoA acyltransferase: NY08_1204, NY08_3143, NY08_2184.
- 2-Maleylacetate => 3-Oxoadipate. 3-Oxoadipate + NADP+ <=> 2-Maleylacetate + NADPH + H+ (R02989, EC 1.3.1.32). Catalysed by maleylacetate reductase: NY08_5249, NY08_16.
- 3,4-Dihydroxybenzoate => 3-Carboxy-cis,cis-muconate. 3,4-Dihydroxybenzoate + Oxygen <=> 3-Carboxy-cis,cis-muconate (R01631, EC 1.13.11.3). Catalysed by protocatechuate 3,4-dioxygenase, alpha subunit: NY08_394; protocatechuate 3,4-dioxygenase, beta subunit: NY08_395.
- 3-Carboxy-cis,cis-muconate => 2-Carboxy-2,5-dihydro-5-oxofuran-2-acetate. 2-Carboxy-2,5-dihydro-5-oxofuran-2-acetate <=> 3-Carboxy-cis,cis-muconate (R03307, EC 5.5.1.2). Catalysed by 3-carboxy-cis,cis-muconate cycloisomerase: NY08_393.
- 2-Carboxy-2,5-dihydro-5-oxofuran-2-acetate <=> 2-Oxo-2,3-dihydrofuran-5-acetate. 2-Carboxy-2,5-dihydro-5-oxofuran-2-acetate <=> 2-Oxo-2,3-dihydrofuran-5-acetate + CO2 (R03470, EC 4.1.1.44). Catalysed by 4-carboxymuconolactone decarboxylase: NY08_883; 3-oxoadipate enol-lactonase / 4-carboxymuconolactone decarboxylase: NY08_392.
- Parapyruvate => Pyruvate. Parapyruvate <=> 2 Pyruvate (R00008, EC 4.1.3.17). Catalysed by 4-hydroxy-4-methyl-2-oxoglutarate aldolase: NY08_2525.
- 4-Hydroxybenzoate <=> 3,4-Dihydroxybenzoate. 4-Hydroxybenzoate + Oxygen + NADPH + H+ <=> 3,4-Dihydroxybenzoate + NADP+ + H2O (R01298, EC 1.14.13.2). Catalysed by p-hydroxybenzoate 3-monooxygenase: NY08_2255, NY08_4025.
- 3-Hydroxypimeloyl-CoA => 3-Oxopimeloyl-CoA. 3-Hydroxypimeloyl-CoA + NAD+ <=> 3-Oxopimeloyl-CoA + NADH + H+ (R05305, EC 1.1.1.35). Catalysed by 3-hydroxyacyl-CoA dehydrogenase / enoyl-CoA hydratase / 3-hydroxybutyryl-CoA epimerase: NY08_4178, NY08_2153, NY08_4016.
- 3-Oxopimeloyl-CoA => Glutaryl-CoA. 3-Oxopimeloyl-CoA + CoA <=> Glutaryl-CoA + Acetyl-CoA (R05586, EC 2.3.1.16). Catalysed by acetyl-CoA acyltransferase: NY08_1204, NY08_3143, NY08_2184.
- Glutaryl-CoA => Crotonoyl-CoA. Glutaryl-CoA + Electron-transferring flavoprotein <=> Crotonoyl-CoA + Reduced electron-transferring flavoprotein + CO2 (R02488, EC 1.3.8.6). Catalysed by glutaryl-CoA dehydrogenase: NY08_1777, NY08_1977.
- Crotonoyl-CoA => (S)-3-Hydroxybutanoyl-CoA. (S)-3-Hydroxybutanoyl-CoA <=> Crotonoyl-CoA + H2O (R03026, EC 4.2.1.17). Catalysed by enoyl-CoA hydratase: NY08_234, NY08_1542; 3-hydroxyacyl-CoA dehydrogenase / enoyl-CoA hydratase / 3-hydroxybutyryl-CoA epimerase: NY08_4178, NY08_2153, NY08_4016; enoyl-CoA hydratase: NY08_3427.
- (S)-3-Hydroxybutanoyl-CoA => Acetoacetyl-CoA. (S)-3-Hydroxybutanoyl-CoA + NADP+ <=> Acetoacetyl-CoA + NADPH + H+ (R01976, EC 1.1.1.157). Catalysed by 3-hydroxybutyryl-CoA dehydrogenase: NY08_4061, NY08_2285, NY08_3315, NY08_4680.
- Acetoacetyl-CoA => Acetyl-CoA. 2 Acetyl-CoA <=> CoA + Acetoacetyl-CoA (R00238, EC 2.3.1.16, 2.3.1.9). Catalysed by acetyl-CoA C-acetyltransferase: NY08_4177, NY08_2152, NY08_3981, NY08_4017, NY08_4895, NY08_2272, NY08_3188, NY08_390, NY08_1980, NY08_276; acetyl-CoA acyltransferase: NY08_1204, NY08_3143, NY08_2184.
- 4-Carboxy-4-hydroxy-2-oxoadipate <=> Oxaloacetate + Pyruvate (R00350, EC 4.1.3.17). Catalysed by 4-hydroxy-4-methyl-2-oxoglutarate aldolase: NY08_2525.
